Starch and sucrose metabolism in Limosilactobacillus reuteri
Subsystem of Lreu_ca (Lactobacillus_reuteri_MM41A_GEM), a genome-scale metabolic model of Limosilactobacillus reuteri. It holds 4 reactions and 3 genes.
The model file names no subsystems; reactions are grouped by the subsystem or pathway that their identifiers have in BiGG, VMH, KEGG or MetaCyc, so a group may be only a fragment of its pathway.

1. Beta-glucoside kinase (BGLK)
   ATP + H2O + Cellobiose → ADP + D-Glucose 6-phosphate + D-Glucose + H+  (cytosol)
   Genes: G_MBLCLPDI_01836

2. Maltose 6  phosphate glucosidase (MAL6PG), EC 3.2.1.122
   H2O + Maltose 6'-phosphate → D-Glucose 6-phosphate + D-Glucose  (cytosol)

3. Alpha glucosidase (MALT), EC 3.2.1.20
   H2O + Maltose → 2 D-Glucose  (cytosol)
   Genes: G_MBLCLPDI_00088

4. Maltose phosphorylase (MPL), EC 2.4.1.8
   Maltose + Phosphate → D-Glucose + Beta D Glucose 1 phosphate  (cytosol)
   Genes: G_MBLCLPDI_00059